Organism: Caenorhabditis elegans
Category: Metabolic

Summary
A triglyceride (TG, triacylglycerol, TAG, or triacylglyceride) is an ester derived from glycerol and three fatty acids. Triglycerides are the main constituents of body fat in humans and other animals, as well as vegetable fat (Wikipedia). De novo biosynthesis of triglycerides is also known as the phosphatidic acid pathway. All membrane-localized enzymes are coloured dark green in the image. First, dihydroxyacetone phosphate (or glycerone phosphate) from glycolysis is used by the cytoplasmic enzyme glycerol-3-phosphate dehydrogenase [NAD(+)] to synthesize sn-glycerol 3-phosphate. Second, the mitochondrial outer membrane enzyme glycerol-3-phosphate acyltransferase esterifies an acyl-group to the sn-1 position of sn-glycerol 3-phosphate to form 1-acyl-sn-glycerol 3-phosphate (lysophosphatidic acid or LPA). The next three steps are localized to the endoplasmic reticulum membrane. The enzyme 1-acyl-sn-glycerol-3-phosphate acyltransferase converts LPA into phosphatidic acid (1,2-diacyl-sn-glycerol 3-phosphate) by esterifying an acyl-group to the sn-2 position of the glycerol backbone. Next, phosphatidate phosphatase catalyzes the conversion of phosphatidic acid into diacylglycerol. Last, the enzyme diacylglycerol O-acyltransferase synthesizes triacylglycerol from diacylglycerol and a fatty acyl-CoA.

Proteins
Probable glycerol-3-phosphate dehydrogenase 2 (gpdh-2, P34517); O-acyltransferase (mboa-2, Q9NCE1); LiPIN (Mammalian lipodystrophy associated) homolog (lpin-1, Q9XXT5); Putative 1-acyl-sn-glycerol-3-phosphate acyltransferase acl-1 (acl-1, Q93841); Probable glycerol-3-phosphate acyltransferase, mitochondrial (acl-6, Q22949)

Metabolites
Coenzyme A; DG(18:0/18:1(9Z)/0:0); Dihydroxyacetone phosphate; Glycerol 3-phosphate; Hydrogen Ion; LPA(18:0/0:0); NAD; NADH; Oleoyl-CoA; PA(18:0/18:1(9Z)); Phosphate; Stearoyl-CoA; TG(18:0/18:1(9Z)/18:1(11Z)); Water; cis-Vaccenoyl-CoA

Steps
1. NADH + Dihydroxyacetone phosphate + Hydrogen Ion => NAD + Glycerol 3-phosphate; catalyst: Glycerol-3-phosphate dehydrogenase [NAD(+)], cytoplasmic (gpdh-2)
2. Stearoyl-CoA + Glycerol 3-phosphate => Coenzyme A + LPA(18:0/0:0); catalyst: Probable glycerol-3-phosphate acyltransferase, mitochondrial (acl-6)
3. Transport: LPA(18:0/0:0) [Mitochondrial Outer Membrane] => LPA(18:0/0:0) [Endoplasmic Reticulum Membrane]
4. LPA(18:0/0:0) + Oleoyl-CoA => Coenzyme A + PA(18:0/18:1(9Z)); catalyst: Putative 1-acyl-sn-glycerol-3-phosphate acyltransferase acl-1 (acl-1)
5. Water + PA(18:0/18:1(9Z)) => DG(18:0/18:1(9Z)/0:0) + Phosphate; catalyst: LiPIN (Mammalian lipodystrophy associated) homolog (lpin-1)
6. DG(18:0/18:1(9Z)/0:0) + cis-Vaccenoyl-CoA => Coenzyme A + TG(18:0/18:1(9Z)/18:1(11Z)); catalyst: O-acyltransferase (mboa-2)

Linked pathways
Glycolysis via Dihydroxyacetone phosphate

Pathway: De Novo Triacylglycerol Biosynthesis TG(18:0/18:1(9Z)/18:1(11Z)) (SMP0086053, PW087072)